Cardiolipin Biosynthesis CL(22:5(7Z,10Z,13Z,16Z,19Z)/16:1(9Z)/22:6(4Z,7Z,10Z,13Z,16Z,19Z)/16:1(9Z)) (SMP0095531, PW096552)

Organism: Rattus norvegicus
Category: Metabolic

Description:
Cardiolipin (CL) is an important component of the inner mitochondrial membrane where it constitutes about 20% of the total lipid composition. It is essential for the optimal function of numerous enzymes that are involved in mitochondrial energy metabolism (Wikipedia). Cardiolipin biosynthesis occurs mainly in the mitochondria, but there also exists an alternative synthesis route for CDP-diacylglycerol that takes place in the endoplasmic reticulum. This second route may supplement this pathway. All membrane-localized enzymes are coloured dark green in the image. First, dihydroxyacetone phosphate (or glycerone phosphate) from glycolysis is used by the cytosolic enzyme glycerol-3-phosphate dehydrogenase [NAD(+)] to synthesize sn-glycerol 3-phosphate. Second, the mitochondrial outer membrane enzyme glycerol-3-phosphate acyltransferase esterifies an acyl-group to the sn-1 position of sn-glycerol 3-phosphate to form 1-acyl-sn-glycerol 3-phosphate (lysophosphatidic acid or LPA). Third, the enzyme 1-acyl-sn-glycerol-3-phosphate acyltransferase converts LPA into phosphatidic acid (PA or 1,2-diacyl-sn-glycerol 3-phosphate) by esterifying an acyl-group to the sn-2 position of the glycerol backbone. PA is then transferred to the inner mitochondrial membrane to continue cardiolipin synthesis. Fourth, magnesium-dependent phosphatidate cytidylyltransferase catalyzes the conversion of PA into CDP-diacylglycerol. Fifth, CDP-diacylglycerol--glycerol-3-phosphate 3-phosphatidyltransferase synthesizes phosphatidylglycerophosphate (PGP). Sixth, phosphatidylglycerophosphatase and protein-tyrosine phosphatase dephosphorylates PGP to form phosphatidylglycerol (PG). Last, cardiolipin synthase catalyzes the synthesis of cardiolipin by transferring a phosphatidyl group from a second CDP-diacylglycerol to PG. It requires a divalent metal cation cofactor.

Proteins:
Phosphatidate cytidylyltransferase (Cds2, G3V8W2); Phosphatidylglycerophosphatase and protein-tyrosine phosphatase 1 (Ptpmt1, G3V7B6); CDP-diacylglycerol--glycerol-3-phosphate 3-phosphatidyltransferase (Pgs1, D4A5W8); Cardiolipin synthase (CMP-forming) (Crls1, Q5U2V5); Glycerol-3-phosphate dehydrogenase [NAD(+)] (Gpd1l, D3ZAP9); Glycerol-3-phosphate acyltransferase 2, mitochondrial (Gpat2, D3ZI76); 1-acylglycerol-3-phosphate O-acyltransferase 1

Metabolites:
CDP-DG(22:5(7Z,10Z,13Z,16Z,19Z)/16:1(9Z)); CDP-DG(22:6(4Z,7Z,10Z,13Z,16Z,19Z)/16:1(9Z)); CL(22:5(7Z,10Z,13Z,16Z,19Z)/16:1(9Z)/22:6(4Z,7Z,10Z,13Z,16Z,19Z)/16:1(9Z)); Clupanodonoyl-CoA; Coenzyme A; Cytidine monophosphate; Cytidine triphosphate; Dihydroxyacetone phosphate; Glycerol 3-phosphate; Hydrogen Ion; LPA(22:5(7Z,10Z,13Z,16Z,19Z)/0:0); NAD; NADH; PA(22:5(7Z,10Z,13Z,16Z,19Z)/16:1(9Z)); PG(22:5(7Z,10Z,13Z,16Z,19Z)/16:1(9Z)); PGP(22:5(7Z,10Z,13Z,16Z,19Z)/16:1(9Z)); Palmitoleyl-CoA; Phosphate; Pyrophosphate; Water

Reactions:
1. NADH + Dihydroxyacetone phosphate + Hydrogen Ion => NAD + Glycerol 3-phosphate; enzyme: Glycerol-3-phosphate dehydrogenase [NAD(+)], cytoplasmic (Gpd1l)
2. Clupanodonoyl-CoA + Glycerol 3-phosphate => Coenzyme A + LPA(22:5(7Z,10Z,13Z,16Z,19Z)/0:0); enzyme: Glycerol-3-phosphate acyltransferase 2, mitochondrial (Gpat2)
3. LPA(22:5(7Z,10Z,13Z,16Z,19Z)/0:0) + Palmitoleyl-CoA => Coenzyme A + PA(22:5(7Z,10Z,13Z,16Z,19Z)/16:1(9Z)); enzyme: 1-acylglycerol-3-phosphate O-acyltransferase 1
4. Transport: PA(22:5(7Z,10Z,13Z,16Z,19Z)/16:1(9Z)) [Mitochondrial Outer Membrane] => PA(22:5(7Z,10Z,13Z,16Z,19Z)/16:1(9Z)) [Mitochondrial Inner Membrane]
5. Cytidine triphosphate + PA(22:5(7Z,10Z,13Z,16Z,19Z)/16:1(9Z)) => Pyrophosphate + CDP-DG(22:5(7Z,10Z,13Z,16Z,19Z)/16:1(9Z)); enzyme: Phosphatidate cytidylyltransferase (Cds2); EC 2.7.7.41
6. Glycerol 3-phosphate + CDP-DG(22:5(7Z,10Z,13Z,16Z,19Z)/16:1(9Z)) => Cytidine monophosphate + PGP(22:5(7Z,10Z,13Z,16Z,19Z)/16:1(9Z)); enzyme: CDP-diacylglycerol--glycerol-3-phosphate 3-phosphatidyltransferase (Pgs1); EC 2.7.8.5
7. Water + PGP(22:5(7Z,10Z,13Z,16Z,19Z)/16:1(9Z)) => PG(22:5(7Z,10Z,13Z,16Z,19Z)/16:1(9Z)) + Phosphate; enzyme: Phosphatidylglycerophosphatase and protein-tyrosine phosphatase 1 (Ptpmt1)
8. PG(22:5(7Z,10Z,13Z,16Z,19Z)/16:1(9Z)) + CDP-DG(22:6(4Z,7Z,10Z,13Z,16Z,19Z)/16:1(9Z)) => Cytidine monophosphate + CL(22:5(7Z,10Z,13Z,16Z,19Z)/16:1(9Z)/22:6(4Z,7Z,10Z,13Z,16Z,19Z)/16:1(9Z)); enzyme: Cardiolipin synthase (CMP-forming) (Crls1)

Linked pathways:
Glycolysis via Dihydroxyacetone phosphate